Metabolic pathways - Pseudosulfitobacter pseudonitzschiae (part 8 of 9)
KEGG pathway spse01100
Organism: Pseudosulfitobacter pseudonitzschiae (Prokaryotes > Bacteria > Alphaproteobacteria > Pseudosulfitobacter)
Derived from the reference map by orthology, which does not show that the pathway is active here.

Further reactions
  UDP-N-acetylmuramoyl-L-alanyl-gamma-D-glutamyl-meso-2,6-diaminopimelate <=> UDP-N-acetylmuramoyl-L-alanyl-D-glutamyl-6-carboxy-L-lysyl-D-alanyl-D-alanine. ATP + UDP-N-acetylmuramoyl-L-alanyl-gamma-D-glutamyl-meso-2,6-diaminopimelate + D-Alanyl-D-alanine <=> ADP + Orthophosphate + UDP-N-acetylmuramoyl-L-alanyl-D-glutamyl-6-carboxy-L-lysyl-D-alanyl-D-alanine (R04617, EC 6.3.2.10). Catalysed by UDP-N-acetylmuramoyl-tripeptide--D-alanyl-D-alanine ligase: murF (SULPSESMR1_01948).
  UDP-N-acetylmuramoyl-L-alanyl-D-glutamyl-6-carboxy-L-lysyl-D-alanyl-D-alanine <=> Undecaprenyl-diphospho-N-acetylmuramoyl-L-alanyl-D-glutamyl-meso-2,6-diaminopimeloyl-D-alanyl-D-alanine. UDP-N-acetylmuramoyl-L-alanyl-D-glutamyl-6-carboxy-L-lysyl-D-alanyl-D-alanine + di-trans,poly-cis-Undecaprenyl phosphate <=> UMP + Undecaprenyl-diphospho-N-acetylmuramoyl-L-alanyl-D-glutamyl-meso-2,6-diaminopimeloyl-D-alanyl-D-alanine (R05630, EC 2.7.8.13). Catalysed by phospho-N-acetylmuramoyl-pentapeptide-transferase: mraY (SULPSESMR1_01947).
  Undecaprenyl-diphospho-N-acetylmuramoyl-L-alanyl-D-glutamyl-meso-2,6-diaminopimeloyl-D-alanyl-D-alanine <=> Undecaprenyl-diphospho-N-acetylmuramoyl-(N-acetylglucosamine)-L-alanyl-D-glutamyl-meso-2,6-diaminopimeloyl-D-alanyl-D-alanine. Undecaprenyl-diphospho-N-acetylmuramoyl-L-alanyl-D-glutamyl-meso-2,6-diaminopimeloyl-D-alanyl-D-alanine + UDP-N-acetyl-alpha-D-glucosamine <=> Undecaprenyl-diphospho-N-acetylmuramoyl-(N-acetylglucosamine)-L-alanyl-D-glutamyl-meso-2,6-diaminopimeloyl-D-alanyl-D-alanine + UDP (R05032, EC 2.4.1.227). Catalysed by UDP-N-acetylglucosamine--N-acetylmuramyl-(pentapeptide) pyrophosphoryl-undecaprenol N-acetylglucosamine transferase: murG (SULPSESMR1_01942).
  UDP-glucose <=> D-Glucose 1-phosphate. UDP-glucose + H2O <=> UMP + D-Glucose 1-phosphate (R00287, EC 3.6.1.9). Catalysed by nucleoside triphosphate diphosphatase: mazG.
  Sucrose <=> D-Glucose 1-phosphate. Sucrose + Orthophosphate <=> D-Fructose + D-Glucose 1-phosphate (R00803, EC 2.4.1.7). Catalysed by sucrose phosphorylase: gtfA (SULPSESMR1_00213).
  UDP-glucose <=> alpha,alpha'-Trehalose 6-phosphate. UDP-glucose + alpha-D-Glucose 6-phosphate <=> UDP + alpha,alpha'-Trehalose 6-phosphate (R02737, EC 2.4.1.15). Catalysed by trehalose 6-phosphate synthase: otsA (SULPSESMR1_00484).
  alpha,alpha'-Trehalose 6-phosphate <=> alpha,alpha-Trehalose. alpha,alpha'-Trehalose 6-phosphate + H2O <=> alpha,alpha-Trehalose + Orthophosphate (R02778, EC 3.1.3.12). Catalysed by trehalose 6-phosphate phosphatase: otsB (SULPSESMR1_00485).
  D-Glucuronolactone <=> D-Glucarate. D-Glucuronolactone + NAD+ + 2 H2O <=> D-Glucarate + NADH + H+ (R02957, EC 1.2.1.3). Catalysed by aldehyde dehydrogenase (NAD+): ald, aldA, betB, alkH.
  5-Dehydro-4-deoxy-D-glucarate <=> 2,5-Dioxopentanoate. 5-Dehydro-4-deoxy-D-glucarate <=> 2,5-Dioxopentanoate + H2O + CO2 (R02279, EC 4.2.1.41). Catalysed by 5-dehydro-4-deoxyglucarate dehydratase: SULPSESMR1_04918.
  3-Dehydro-L-gulonate <=> 3-Dehydro-L-gulonate 6-phosphate. 3-Dehydro-L-gulonate + ATP <=> 3-Dehydro-L-gulonate 6-phosphate + ADP (R07127, EC 2.7.1.53). Catalysed by L-xylulokinase: lyx (SULPSESMR1_00750).
  L-Xylulose <=> L-Xylulose 5-phosphate. ATP + L-Xylulose <=> ADP + L-Xylulose 5-phosphate (R01901, EC 2.7.1.53). Catalysed by L-xylulokinase: lyx.
  O-Succinyl-L-homoserine <=> L-Homocysteine. O-Succinyl-L-homoserine + Hydrogen sulfide <=> L-Homocysteine + Succinate (R01288, EC 2.5.1.-). Catalysed by O-succinylhomoserine sulfhydrylase: metZ (SULPSESMR1_00847).
  Indole-3-acetaldehyde <=> Indole-3-acetate. Indole-3-acetaldehyde + NAD+ + H2O <=> Indole-3-acetate + NADH + H+ (R02678, EC 1.2.1.3). Catalysed by aldehyde dehydrogenase (NAD+): ald, aldA, betB, alkH.
  (Indol-3-yl)acetamide <=> Indole-3-acetate. (Indol-3-yl)acetamide + H2O <=> Indole-3-acetate + Ammonia (R03096, EC 3.5.1.4). Catalysed by amidase: aam, mdlY, gatA.
  (Indol-3-yl)acetamide <=> 3-Indoleacetonitrile. (Indol-3-yl)acetamide <=> 3-Indoleacetonitrile + H2O (R04020, EC 4.2.1.84). Catalysed by nitrile hydratase subunit alpha: SULPSESMR1_00815; nitrile hydratase subunit beta: nthB (SULPSESMR1_00816).
  Benzoyl-CoA <=> Benzoate. ATP + Benzoate + CoA <=> AMP + Diphosphate + Benzoyl-CoA (R01422, EC 6.2.1.25). Catalysed by 4-hydroxybenzoate-CoA ligase: hbaA (SULPSESMR1_02749).
  4-Hydroxybenzoyl-CoA <=> 4-Hydroxybenzoate. ATP + 4-Hydroxybenzoate + CoA <=> AMP + Diphosphate + 4-Hydroxybenzoyl-CoA (R01300, EC 6.2.1.27). Catalysed by 4-hydroxybenzoate-CoA ligase: hbaA.
  Phenylacetyl-CoA <=> Phenylacetic acid. Phenylacetyl-CoA + H2O <=> Phenylacetic acid + CoA (R09840, EC 3.1.2.-). Catalysed by acyl-CoA thioesterase: paaI (SULPSESMR1_03339), paaI (SULPSESMR1_04098).
  3-Oxoadipyl-CoA <=> 3-Oxoadipate. Succinyl-CoA + 3-Oxoadipate <=> Succinate + 3-Oxoadipyl-CoA (R02990, EC 2.8.3.6). Catalysed by 3-oxoadipate CoA-transferase, alpha subunit: pcaI (SULPSESMR1_04114), pcaI (SULPSESMR1_04896); 3-oxoadipate CoA-transferase, beta subunit: pcaJ (SULPSESMR1_04113), pcaJ (SULPSESMR1_04897).
  L-Formylkynurenine <=> Formylanthranilate. L-Formylkynurenine + H2O <=> Formylanthranilate + L-Alanine (R03936, EC 3.7.1.3). Catalysed by kynureninase: kynU.
  Anthranilate <=> L-Kynurenine. L-Kynurenine + H2O <=> Anthranilate + L-Alanine (R00987, EC 3.7.1.3). Catalysed by kynureninase: kynU.
  3-Hydroxyanthranilate <=> Cinnavalininate. 2 3-Hydroxyanthranilate + 4 Oxygen <=> Cinnavalininate + 2 Superoxide + 2 Hydrogen peroxide + 2 H+ (R02670, EC 1.11.1.21, 1.11.1.6). Catalysed by catalase: katA; catalase-peroxidase: katG.
  Nicotinate D-ribonucleotide <=> Nicotinate. Nicotinate D-ribonucleotide + Diphosphate + ADP + Orthophosphate <=> Nicotinate + 5-Phospho-alpha-D-ribose 1-diphosphate + ATP + H2O + H+ (R01724, EC 6.3.4.21). Catalysed by nicotinate phosphoribosyltransferase: pncB (SULPSESMR1_03290).
  Nicotinate <=> Nicotinamide. Nicotinamide + H2O <=> Nicotinate + Ammonia (R01268, EC 3.5.1.19). Catalysed by nicotinamidase/pyrazinamidase: SULPSESMR1_03289.
  Nicotinate D-ribonucleotide <=> Deamino-NAD+. Deamino-NAD+ + H2O <=> AMP + Nicotinate D-ribonucleotide (R03004, EC 3.6.1.22, 3.6.1.9). Catalysed by NAD+ diphosphatase: nudC (SULPSESMR1_02774); nucleoside triphosphate diphosphatase: mazG.
  Nicotinate D-ribonucleotide <=> Nicotinate D-ribonucleoside. Nicotinate D-ribonucleotide + H2O <=> Nicotinate D-ribonucleoside + Orthophosphate (R03346, EC 3.1.3.5). Catalysed by 5'/3'-nucleotidase: surE; 5'-nucleotidase / UDP-sugar diphosphatase: yfkN.
  Nicotinate D-ribonucleoside <=> Nicotinate. Nicotinate D-ribonucleoside + Orthophosphate <=> Nicotinate + alpha-D-Ribose 1-phosphate + H+ (R02295, EC 2.4.2.1). Catalysed by purine-nucleoside phosphorylase: deoD.
  NAD+ <=> NADP+. ATP + NAD+ <=> ADP + NADP+ (R00104, EC 2.7.1.23). Catalysed by NAD+ kinase: ppnK (SULPSESMR1_02360).
  NAD+ <=> NADP+. NADPH + NAD+ <=> NADP+ + NADH (R00112, EC 1.6.1.1). Catalysed by NAD(P) transhydrogenase: sthA (SULPSESMR1_03333).
  NAD+ <=> Nicotinamide. NAD+ + Histone N6-acetyl-L-lysine + H2O <=> Nicotinamide + Histone-L-lysine + O-Acetyl-ADP-ribose + H+ (R10633, EC 2.3.1.286). Catalysed by NAD-dependent protein deacetylase/lipoamidase: cobB (SULPSESMR1_00462).
  NAD+ <=> Nicotinamide. NAD+ + Protein N6-acetyl-L-lysine + H2O <=> Nicotinamide + Protein lysine + O-Acetyl-ADP-ribose + H+ (R10634, EC 2.3.1.286). Catalysed by NAD-dependent protein deacetylase/lipoamidase: cobB.
  NAD+ <=> NADP+. NADPH + NAD+ + H+ <=> NADP+ + NADH + H+ (R13176, EC 7.1.1.1). Catalysed by proton-translocating NAD(P)+ transhydrogenase subunit alpha: pntA (SULPSESMR1_01905); proton-translocating NAD(P)+ transhydrogenase subunit beta: pntB (SULPSESMR1_01904).
  dGDP <=> dGTP. dGTP + Pyruvate <=> dGDP + Phosphoenolpyruvate (R01858, EC 2.7.1.40). Catalysed by pyruvate kinase: ttuE.
  dGDP <=> dGMP. ATP + dGMP <=> ADP + dGDP (R02090, EC 2.7.4.8). Catalysed by guanylate kinase: gmk.
  dCDP <=> dCMP. ATP + dCMP <=> ADP + dCDP (R01665, EC 2.7.4.25). Catalysed by CMP/dCMP kinase: cmk.
  Links Enzyme N6-(lipoyl)lysine + 4-Methyl-2-oxopentanoate and [Dihydrolipoyllysine-residue (2-methylpropanoyl)transferase] S-(3-methylbutanoyl)dihydrolipoyllysine. 4-Methyl-2-oxopentanoate + Enzyme N6-(lipoyl)lysine <=> [Dihydrolipoyllysine-residue (2-methylpropanoyl)transferase] S-(3-methylbutanoyl)dihydrolipoyllysine + CO2 (R01702, EC 1.2.4.4). Catalysed by 2-oxoisovalerate dehydrogenase E1 component subunit alpha: bkdA1; 2-oxoisovalerate dehydrogenase E1 component subunit beta: bkdA2.
  2-(alpha-D-Mannosyl)-3-phosphoglycerate <=> 2-O-(alpha-D-Mannosyl)-D-glycerate. 2-(alpha-D-Mannosyl)-3-phosphoglycerate + H2O <=> 2-O-(alpha-D-Mannosyl)-D-glycerate + Orthophosphate (R05790, EC 3.1.3.70). Catalysed by mannosyl-3-phosphoglycerate phosphatase: yedP (SULPSESMR1_00023).
  L-Alanine <=> Pyruvate. L-Alanine + NAD+ + H2O <=> Pyruvate + Ammonia + NADH + H+ (R00396, EC 1.4.1.1). Catalysed by alanine dehydrogenase: ald (SULPSESMR1_03513).
  L-Alanine <=> D-Alanine (R00401, EC 5.1.1.1). Catalysed by alanine racemase: alr (SULPSESMR1_01815).
  2,3-Dihydroxytoluene <=> 2-Hydroxy-6-keto-2,4-heptadienoate. 2,3-Dihydroxytoluene + Oxygen <=> 2-Hydroxy-6-keto-2,4-heptadienoate (R04089, EC 1.13.11.2). Catalysed by catechol 2,3-dioxygenase: catE.
  Formate <=> CO2. Formate + NAD+ <=> H+ + CO2 + NADH (R00519, EC 1.17.1.9). Catalysed by formate dehydrogenase major subunit: SULPSESMR1_02880, fdnG (SULPSESMR1_04856); formate dehydrogenase iron-sulfur subunit: fdhB1 (SULPSESMR1_04857); formate dehydrogenase subunit gamma: fdnI (SULPSESMR1_04858); formate dehydrogenase beta subunit: nqo1 (SULPSESMR1_00841).
  4-Guanidinobutanamide <=> 4-Guanidinobutanoate. 4-Guanidinobutanamide + H2O <=> 4-Guanidinobutanoate + Ammonia (R03180, EC 3.5.1.4). Catalysed by amidase: aam, mdlY, gatA.
  4-Guanidinobutanoate <=> 4-Aminobutanoate. 4-Guanidinobutanoate + H2O <=> 4-Aminobutanoate + Urea (R01990, EC 3.5.3.7). Catalysed by guanidinobutyrase: gbuA (SULPSESMR1_01311).
  5-Guanidino-2-oxopentanoate <=> 4-Guanidinobutanal. 5-Guanidino-2-oxopentanoate <=> 4-Guanidinobutanal + CO2 (R03178, EC 4.1.1.75). Catalysed by 5-guanidino-2-oxopentanoate decarboxylase: aruI (SULPSESMR1_00851).
  D-Arginine <=> 5-Guanidino-2-oxopentanoate. D-Arginine + 2-Oxo acid <=> 5-Guanidino-2-oxopentanoate + D-Amino acid (R02924, EC 2.6.1.21). Catalysed by D-alanine transaminase: dat.
  L-Arginine <=> 5-Guanidino-2-oxopentanoate. L-Arginine + Pyruvate <=> 5-Guanidino-2-oxopentanoate + L-Alanine (R08197, EC 2.6.1.84). Catalysed by arginine:pyruvate transaminase: aruH (SULPSESMR1_01753).
  Indole <=> L-Tryptophan. L-Serine + Indole <=> L-Tryptophan + H2O (R00674, EC 4.2.1.20). Catalysed by tryptophan synthase alpha chain: trpA; tryptophan synthase beta chain: trpB.
  3-Dehydroshikimate <=> Shikimate. Shikimate + NAD+ <=> 3-Dehydroshikimate + NADH + H+ (R06847, EC 1.1.1.24). Catalysed by quinate/shikimate dehydrogenase (NAD+): aroE (SULPSESMR1_00067).
  Pyridoxal phosphate <=> Pyridoxamine phosphate. Pyridoxamine phosphate + H2O + Oxygen <=> Pyridoxal phosphate + Ammonia + Hydrogen peroxide (R00277, EC 1.4.3.5). Catalysed by pyridoxamine 5'-phosphate oxidase: pdxH.
  D-Gluconic acid <=> D-Glucono-1,5-lactone. D-Glucono-1,5-lactone + H2O <=> D-Gluconic acid (R01519, EC 3.1.1.17). Catalysed by gluconolactonase: gnl.
  D-Glucono-1,5-lactone <=> D-Glucose. D-Glucose + Ubiquinone <=> D-Glucono-1,5-lactone + Ubiquinol (R06620, EC 1.1.5.2). Catalysed by quinoprotein glucose dehydrogenase: sldA (SULPSESMR1_03550).
  2-Dehydro-3-deoxy-D-gluconate <=> (4S)-4,6-Dihydroxy-2,5-dioxohexanoate. 2-Dehydro-3-deoxy-D-gluconate + NAD+ <=> (4S)-4,6-Dihydroxy-2,5-dioxohexanoate + NADH + H+ (R01542, EC 1.1.1.127). Catalysed by 2-dehydro-3-deoxy-D-gluconate 5-dehydrogenase: kduD (SULPSESMR1_00555).
  O-Phospho-L-serine <=> L-Cysteine. O-Phospho-L-serine + Hydrogen sulfide <=> L-Cysteine + Orthophosphate (R07274, EC 2.5.1.47). Catalysed by cysteine synthase: cysK.
  Thiamine <=> 5-(2-Hydroxyethyl)-4-methylthiazole + 4-Amino-5-hydroxymethyl-2-methylpyrimidine. Thiamine + H2O <=> 4-Amino-5-hydroxymethyl-2-methylpyrimidine + 5-(2-Hydroxyethyl)-4-methylthiazole + H+ (R02133, EC 3.5.99.2). Catalysed by thiaminase (transcriptional activator TenA): tenA (SULPSESMR1_04966).
  4-Amino-5-aminomethyl-2-methylpyrimidine <=> 4-Amino-5-hydroxymethyl-2-methylpyrimidine. 4-Amino-5-aminomethyl-2-methylpyrimidine + H2O <=> 4-Amino-5-hydroxymethyl-2-methylpyrimidine + Ammonia (R09993, EC 3.5.99.2). Catalysed by thiaminase (transcriptional activator TenA): tenA.
  Thymine <=> Thymidine. Thymidine + Orthophosphate <=> Thymine + 2-Deoxy-D-ribose 1-phosphate (R01570, EC 2.4.2.4). Catalysed by thymidine phosphorylase: deoA (SULPSESMR1_02354).
  Thymidine <=> dTMP. ATP + Thymidine <=> ADP + dTMP (R01567, EC 2.7.1.21). Catalysed by thymidine kinase: tdk (SULPSESMR1_02373).
  dTTP <=> dTMP. dTTP + H2O <=> dTMP + Diphosphate (R11323, EC 3.6.1.9, 3.6.1.-). Catalysed by nucleoside triphosphate diphosphatase: mazG; nucleoside triphosphate pyrophosphatase: yhdE, maf.
  Thymidine <=> dTMP. dTMP + H2O <=> Thymidine + Orthophosphate (R01569, EC 3.1.3.5, 3.1.3.89). Catalysed by 5'/3'-nucleotidase: surE; 5'-nucleotidase: SULPSESMR1_03217; 5'-nucleotidase / UDP-sugar diphosphatase: yfkN.
  Pimeloyl-CoA <=> 6-Carboxyhex-2-enoyl-CoA. Pimeloyl-CoA + NAD+ <=> 6-Carboxyhex-2-enoyl-CoA + NADH + H+ (R05311, EC 1.3.1.62). Catalysed by pimeloyl-CoA dehydrogenase large subunit: fadE (SULPSESMR1_00253); pimeloyl-CoA dehydrogenase small subunit: carC (SULPSESMR1_00254).
  3-Hydroxypimeloyl-CoA <=> 3-Oxopimeloyl-CoA. 3-Hydroxypimeloyl-CoA + NAD+ <=> 3-Oxopimeloyl-CoA + NADH + H+ (R05305, EC 1.1.1.35). Catalysed by 3-hydroxyacyl-CoA dehydrogenase / enoyl-CoA hydratase / 3-hydroxybutyryl-CoA epimerase: fadJ; 3-hydroxyacyl-CoA dehydrogenase: fadB.
  3-Oxopimeloyl-CoA <=> Glutaryl-CoA. 3-Oxopimeloyl-CoA + CoA <=> Glutaryl-CoA + Acetyl-CoA (R05586, EC 2.3.1.16). Catalysed by acetyl-CoA acyltransferase: fadA.
  Biotin <=> Biotinyl-5'-AMP. ATP + Biotin <=> Diphosphate + Biotinyl-5'-AMP (R01074, EC 6.3.4.15). Catalysed by BirA family transcriptional regulator, biotin operon repressor / biotin---[acetyl-CoA-carboxylase] ligase: birA (SULPSESMR1_01848).
  Biotinyl-5'-AMP <=> Holo-[carboxylase]. Biotinyl-5'-AMP + Apo-[carboxylase] <=> AMP + Holo-[carboxylase] (R05145, EC 6.3.4.15). Catalysed by BirA family transcriptional regulator, biotin operon repressor / biotin---[acetyl-CoA-carboxylase] ligase: birA.
  (S)-Allantoin <=> (R)(-)-Allantoin (R03925, EC 5.1.99.3). Catalysed by allantoin racemase: SULPSESMR1_00502.
  (S)-Ureidoglycine <=> (S)-Ureidoglycolate. (S)-Ureidoglycine + H2O <=> (S)-Ureidoglycolate + Ammonia (R05554, EC 3.5.3.26). Catalysed by (S)-ureidoglycine aminohydrolase: allE (SULPSESMR1_02899), allE (SULPSESMR1_04888).
  (S)-Ureidoglycolate <=> Urea. (S)-Ureidoglycolate <=> Glyoxylate + Urea (R00776, EC 4.3.2.3). Catalysed by ureidoglycolate lyase: allA (SULPSESMR1_02898), allA (SULPSESMR1_04877).
  Urea <=> HCO3-. Urea + 2 H2O <=> HCO3- + 2 Ammonia (R13420, EC 3.5.1.5). Catalysed by urease subunit alpha: ureC1 (SULPSESMR1_00580); urease subunit beta: ureB1 (SULPSESMR1_00582); urease subunit gamma: ureA1 (SULPSESMR1_00584).
  HCO3- <=> CO2. HCO3- + H+ <=> CO2 + H2O (R10092, EC 4.2.1.1). Catalysed by carbonic anhydrase: cynT (SULPSESMR1_03004); carbonic anhydrase: cysE (SULPSESMR1_01538).
  4a-Hydroxytetrahydrobiopterin <=> Dihydrobiopterin. 4a-Hydroxytetrahydrobiopterin <=> Dihydrobiopterin + H2O (R04734, EC 4.2.1.96). Catalysed by 4a-hydroxytetrahydrobiopterin dehydratase: phhB (SULPSESMR1_03443).
  Tetrahydrobiopterin <=> 7,8-Dihydrobiopterin. Tetrahydrobiopterin + NADP+ <=> 7,8-Dihydrobiopterin + NADPH + H+ (R11765, EC 1.5.1.3). Catalysed by dihydrofolate reductase: folA.
  L-Ornithine <=> L-Proline. L-Ornithine <=> L-Proline + Ammonia (R00671, EC 4.3.1.12). Catalysed by ornithine cyclodeaminase: arcB (SULPSESMR1_01739).
  2-Hydroxyhepta-2,4-dienedioate <=> 2,4-Dihydroxyhept-2-enedioate. 2-Hydroxyhepta-2,4-dienedioate + H2O <=> 2,4-Dihydroxyhept-2-enedioate (R06897, EC 4.2.1.-). Catalysed by 2-oxo-hept-3-ene-1,7-dioate hydratase: tesE (SULPSESMR1_00268).
  2-Oxohept-3-enedioate <=> 2,4-Dihydroxyhept-2-enedioate. 2-Oxohept-3-enedioate + H2O <=> 2,4-Dihydroxyhept-2-enedioate (R04132, EC 4.2.1.-). Catalysed by 2-oxo-hept-3-ene-1,7-dioate hydratase: tesE.
  S-(Hydroxymethyl)glutathione <=> S-Formylglutathione. S-(Hydroxymethyl)glutathione + NAD+ <=> S-Formylglutathione + NADH + H+ (R06983, EC 1.1.1.284). Catalysed by S-(hydroxymethyl)glutathione dehydrogenase / alcohol dehydrogenase: flhA.
  S-Formylglutathione <=> Formate. S-Formylglutathione + H2O <=> Formate + Glutathione (R00527, EC 3.1.2.12). Catalysed by S-formylglutathione hydrolase: fghA (SULPSESMR1_03334).
  Methylamine <=> N-Methyl-L-glutamate. Methylamine + L-Glutamate <=> Ammonia + N-Methyl-L-glutamate (R01586, EC 2.1.1.21). Catalysed by methylamine---glutamate N-methyltransferase subunit A: glmS (SULPSESMR1_03827); methylamine---glutamate N-methyltransferase subunit B: SULPSESMR1_03828; methylamine---glutamate N-methyltransferase subunit C: gltB (SULPSESMR1_03829).
  N-Methyl-L-glutamate <=> Formaldehyde. N-Methyl-L-glutamate + Acceptor + H2O <=> L-Glutamate + Formaldehyde + Reduced acceptor (R00609, EC 1.5.99.5). Catalysed by methylglutamate dehydrogenase subunit A: soxB (SULPSESMR1_02537); methylglutamate dehydrogenase subunit B: soxD (SULPSESMR1_02536); methylglutamate dehydrogenase subunit C: soxA (SULPSESMR1_02535); methylglutamate dehydrogenase subunit D: SULPSESMR1_02534.
  D-Galacturonate <=> D-Galactaro-1,5-lactone. D-Galacturonate + NAD+ <=> D-Galactaro-1,5-lactone + NADH + H+ (R10841, EC 1.1.1.203). Catalysed by uronate dehydrogenase: udh (SULPSESMR1_03386), udh (SULPSESMR1_04913).
  D-Galactaro-1,5-lactone <=> D-Galactaro-1,4-lactone (R10846, EC 5.4.1.4). Catalysed by D-galactarolactone isomerase: SULPSESMR1_04920.
  D-Galactaro-1,4-lactone <=> 5-Dehydro-4-deoxy-D-glucarate (R10847, EC 5.5.1.27). Catalysed by D-galactarolactone cycloisomerase: gci (SULPSESMR1_04919).
  Molybdoenzyme molybdenum cofactor <=> Guanylyl molybdenum cofactor. Molybdoenzyme molybdenum cofactor + GTP <=> Guanylyl molybdenum cofactor + Diphosphate (R11581, EC 2.7.7.77). Catalysed by molybdenum cofactor guanylyltransferase: mobA (SULPSESMR1_02459).
  Molybdoenzyme molybdenum cofactor <=> Cytidylyl molybdenum cofactor. Molybdoenzyme molybdenum cofactor + CTP <=> Cytidylyl molybdenum cofactor + Diphosphate (R11582, EC 2.7.7.76). Catalysed by molybdenum cofactor cytidylyltransferase: SULPSESMR1_01147, SULPSESMR1_01731, nboR (SULPSESMR1_04222).
  5-Oxoproline <=> L-Glutamate. ATP + 5-Oxoproline + 2 H2O <=> ADP + Orthophosphate + L-Glutamate (R00251, EC 3.5.2.9). Catalysed by 5-oxoprolinase (ATP-hydrolysing) subunit A: SULPSESMR1_03343; 5-oxoprolinase (ATP-hydrolysing) subunit C: kipA (SULPSESMR1_03344).
  Propanoate <=> Propanoyl-CoA. ATP + Propanoate + CoA <=> ADP + Orthophosphate + Propanoyl-CoA (R00920, EC 6.2.1.13). Catalysed by acetate---CoA ligase (ADP-forming): sucD, SULPSESMR1_04121, SULPSESMR1_04268.
  Propanoate <=> Propanoyl-CoA. ATP + Propanoate + CoA <=> AMP + Diphosphate + Propanoyl-CoA (R00925, EC 6.2.1.1, 6.2.1.17). Catalysed by acetyl-CoA synthetase: acsA, acs; propionyl-CoA synthetase: acsA (SULPSESMR1_02358).
  Propanoate <=> Propanoyl phosphate. ATP + Propanoate <=> ADP + Propanoyl phosphate (R01353, EC 2.7.2.1). Catalysed by acetate kinase: ackA.
  myo-Inositol 4-phosphate <=> myo-Inositol. myo-Inositol 4-phosphate + H2O <=> myo-Inositol + Orthophosphate (R01186, EC 3.1.3.25). Catalysed by myo-inositol-1(or 4)-monophosphatase: suhB.
  Agmatine <=> N-Carbamoylputrescine. Agmatine + H2O <=> N-Carbamoylputrescine + Ammonia (R01416, EC 3.5.3.12). Catalysed by agmatine deiminase: aguA (SULPSESMR1_03393).
  4-Aminobutyraldehyde <=> 4-Aminobutanoate. 4-Aminobutyraldehyde + NADP+ + H2O <=> 4-Aminobutanoate + NADPH + H+ (R01986, EC 1.2.1.3). Catalysed by aldehyde dehydrogenase (NAD+): ald, aldA, betB, alkH.
  4-Aminobutyraldehyde <=> 4-Aminobutanoate. 4-Aminobutyraldehyde + NAD+ + H2O <=> 4-Aminobutanoate + NADH + H+ (R02549, EC 1.2.1.19, 1.2.1.3). Catalysed by aldehyde dehydrogenase (NAD+): ald, aldA, betB, alkH; aminobutyraldehyde dehydrogenase: prr.
  Putrescine <=> 4-Aminobutyraldehyde. Putrescine + Pyruvate <=> 4-Aminobutyraldehyde + L-Alanine (R08714, EC 2.6.1.113). Catalysed by putrescine---pyruvate transaminase: bauA (SULPSESMR1_03273).
  Carboxyspermidine <=> Spermidine. Carboxyspermidine <=> Spermidine + CO2 (R09081, EC 4.1.1.96). Catalysed by carboxynorspermidine decarboxylase: nspC.
  3,4-Dihydroxymandelaldehyde <=> 3,4-Dihydroxyphenylethyleneglycol. 3,4-Dihydroxyphenylethyleneglycol + NAD+ <=> 3,4-Dihydroxymandelaldehyde + NADH + H+ (R04880, EC 1.1.1.1). Catalysed by S-(hydroxymethyl)glutathione dehydrogenase / alcohol dehydrogenase: flhA; alcohol dehydrogenase, propanol-preferring: adh.
  Creatine <=> Sarcosine. Creatine + H2O <=> Sarcosine + Urea (R01566, EC 3.5.3.3). Catalysed by creatinase: SULPSESMR1_03417.
  Creatinine <=> Creatine. Creatinine + H2O <=> Creatine (R01884, EC 3.5.2.10). Catalysed by creatinine amidohydrolase: mftE (SULPSESMR1_03987).
  Creatinine <=> N-Methylhydantoin. Creatinine + H2O <=> N-Methylhydantoin + Ammonia (R02922, EC 3.5.4.21). Catalysed by cytosine/creatinine deaminase: codAch2.
  N-Methylhydantoin <=> N-Carbamoylsarcosine. ATP + N-Methylhydantoin + 2 H2O <=> ADP + Orthophosphate + N-Carbamoylsarcosine (R03187, EC 3.5.2.14). Catalysed by N-methylhydantoinase A: apc3 (SULPSESMR1_03582), apc3 (SULPSESMR1_03608), apc3 (SULPSESMR1_04047), apc3 (SULPSESMR1_04319); N-methylhydantoinase B: apc4 (SULPSESMR1_03581), apc4 (SULPSESMR1_03607), apc4 (SULPSESMR1_04048), apc4 (SULPSESMR1_04318).
  L-Glutamate 5-semialdehyde <=> L-Glutamate. L-Glutamate 5-semialdehyde + NAD+ + H2O <=> L-Glutamate + NADH + H+ (R00245, EC 1.2.1.88). Catalysed by RHH-type transcriptional regulator, proline utilization regulon repressor / proline dehydrogenase / delta 1-pyrroline-5-carboxylate dehydrogenase: putA.
  3'-Phosphoadenylyl sulfate <=> Adenylyl sulfate. 3'-Phosphoadenylyl sulfate + H2O <=> Adenylyl sulfate + Orthophosphate (R00508, EC 3.1.3.7). Catalysed by 3'(2'), 5'-bisphosphate nucleotidase: cysQ (SULPSESMR1_03098).
  Parapyruvate <=> Pyruvate. Parapyruvate <=> 2 Pyruvate (R00008, EC 4.1.3.17). Catalysed by 4-hydroxy-4-methyl-2-oxoglutarate aldolase: proA (SULPSESMR1_01361).
  Galactitol <=> D-Tagatose. Galactitol + NAD+ <=> D-Tagatose + NADH + H+ (R02928, EC 1.1.1.16). Catalysed by galactitol 2-dehydrogenase / sorbitol dehydrogenase: polS (SULPSESMR1_00923).
  D-Galactose <=> D-Galactono-1,4-lactone. D-Galactose + NAD+ <=> D-Galactono-1,4-lactone + NADH + H+ (R01094, EC 1.1.1.48). Catalysed by galactose dehydrogenase: xylB (SULPSESMR1_02141).
  D-Galactose <=> D-Galactono-1,4-lactone. D-Galactose + NADP+ <=> D-Galactono-1,4-lactone + NADPH + H+ (R01097, EC 1.1.1.120, 1.1.1.48). Catalysed by galactose dehydrogenase: xylB.
  sn-Glycerol 3-phosphate <=> Glycerone phosphate. sn-Glycerol 3-phosphate + NAD+ <=> Glycerone phosphate + NADH + H+ (R00842, EC 1.1.1.94). Catalysed by glycerol-3-phosphate dehydrogenase (NAD(P)+): gpsA (SULPSESMR1_03225).
  sn-Glycerol 3-phosphate <=> Glycerone phosphate. sn-Glycerol 3-phosphate + NADP+ <=> Glycerone phosphate + NADPH + H+ (R00844, EC 1.1.1.94). Catalysed by glycerol-3-phosphate dehydrogenase (NAD(P)+): gpsA.
  sn-Glycerol 3-phosphate <=> Glycerol. ATP + Glycerol <=> ADP + sn-Glycerol 3-phosphate (R00847, EC 2.7.1.30). Catalysed by glycerol kinase: glpK (SULPSESMR1_03858).
  sn-Glycerol 3-phosphate <=> Glycerone phosphate. sn-Glycerol 3-phosphate + FAD <=> Glycerone phosphate + FADH2 (R00848, EC 1.1.5.3). Catalysed by glycerol-3-phosphate dehydrogenase: glpD (SULPSESMR1_00752), glpD (SULPSESMR1_03865).
  sn-Glycerol 3-phosphate <=> 1-Acyl-sn-glycerol 3-phosphate. Acyl phosphate + sn-Glycerol 3-phosphate <=> 1-Acyl-sn-glycerol 3-phosphate + Orthophosphate (R12241, EC 2.3.1.275). Catalysed by acyl phosphate:glycerol-3-phosphate acyltransferase: plsY (SULPSESMR1_02486).
  1,2-Diacyl-sn-glycerol <=> Phosphatidate. ATP + 1,2-Diacyl-sn-glycerol <=> ADP + Phosphatidate (R02240, EC 2.7.1.107). Catalysed by diacylglycerol kinase (ATP): dgkA (SULPSESMR1_00524).
  1-Aminocyclopropane-1-carboxylate <=> 2-Oxobutanoate. 1-Aminocyclopropane-1-carboxylate + H2O <=> 2-Oxobutanoate + Ammonia (R00997, EC 3.5.99.7). Catalysed by 1-aminocyclopropane-1-carboxylate deaminase: acdS (SULPSESMR1_04053).
  CDP-diacylglycerol <=> Phosphatidylglycerophosphate. CDP-diacylglycerol + sn-Glycerol 3-phosphate <=> CMP + Phosphatidylglycerophosphate (R01801, EC 2.7.8.5). Catalysed by CDP-diacylglycerol---glycerol-3-phosphate 3-phosphatidyltransferase: pgsA (SULPSESMR1_02495).
  Phosphatidylglycerophosphate <=> Phosphatidylglycerol. Phosphatidylglycerophosphate + H2O <=> Phosphatidylglycerol + Orthophosphate (R02029, EC 3.1.3.27). Catalysed by phosphatidylglycerophosphatase A: pgpA (SULPSESMR1_01636).
  Cardiolipin <=> Phosphatidylglycerol. 2 Phosphatidylglycerol <=> Cardiolipin + Glycerol (R07390, EC 2.7.8.-). Catalysed by cardiolipin synthase A/B: clsA (SULPSESMR1_00009).
  D-Glucose 6-phosphate <=> D-Glucose. ATP + D-Glucose <=> ADP + D-Glucose 6-phosphate (R00299, EC 2.7.1.2). Catalysed by glucokinase: glk.
  D-Glucose 6-phosphate <=> D-Fructose 6-phosphate (R00771, EC 5.3.1.9). Catalysed by glucose-6-phosphate isomerase: pgi.
  D-Ornithine <=> 5-Amino-2-oxopentanoic acid. D-Ornithine + 2-Oxo acid <=> 5-Amino-2-oxopentanoic acid + D-Amino acid (R02459, EC 2.6.1.21). Catalysed by D-alanine transaminase: dat.
  Glutathione <=> Cys-Gly. Glutathione + H2O <=> Cys-Gly + L-Glutamate (R00494, EC 3.4.19.13). Catalysed by gamma-glutamyltranspeptidase / glutathione hydrolase: ggt (SULPSESMR1_00303), ywrD (SULPSESMR1_02258), ywrD (SULPSESMR1_02264), ywrD (SULPSESMR1_02950), acyI (SULPSESMR1_04060), ywrD (SULPSESMR1_04352), acyI (SULPSESMR1_04654).
  Cys-Gly <=> Glycine + L-Cysteine. Cys-Gly + H2O <=> L-Cysteine + Glycine (R00899, EC 3.4.11.1, 3.4.11.2). Catalysed by leucyl aminopeptidase: pepA (SULPSESMR1_01324), pepA (SULPSESMR1_03342); aminopeptidase N: pepN (SULPSESMR1_01911).
  Glutathione <=> (5-L-Glutamyl)-L-amino acid. Glutathione + L-Amino acid <=> Cys-Gly + (5-L-Glutamyl)-L-amino acid (R01262, EC 2.3.2.2). Catalysed by gamma-glutamyltranspeptidase / glutathione hydrolase: ggt, ywrD, acyI.
  Glutathione <=> R-S-Glutathione. RX + Glutathione <=> Halide + R-S-Glutathione (R03522, EC 2.5.1.18). Catalysed by glutathione S-transferase: SULPSESMR1_00056, gstB (SULPSESMR1_00309), gst (SULPSESMR1_00826), sspA (SULPSESMR1_02276), yfcG (SULPSESMR1_02341), gstB (SULPSESMR1_02883), gstB (SULPSESMR1_02974), sspA (SULPSESMR1_03067), gstB (SULPSESMR1_03300), gstB (SULPSESMR1_03500), gstB (SULPSESMR1_03661), sspA (SULPSESMR1_03672), gstB (SULPSESMR1_04089).
  R-S-Glutathione <=> R-S-Cysteinylglycine. R-S-Glutathione + H2O <=> R-S-Cysteinylglycine + L-Glutamate (R03916, EC 2.3.2.2). Catalysed by gamma-glutamyltranspeptidase / glutathione hydrolase: ggt, ywrD, acyI.
  R-S-Cysteinylglycine <=> S-Substituted L-cysteine. R-S-Cysteinylglycine + H2O <=> S-Substituted L-cysteine + Glycine (R04951, EC 3.4.11.1, 3.4.11.2). Catalysed by leucyl aminopeptidase: pepA; aminopeptidase N: pepN.
  Glutathione disulfide <=> Glutathione. 2 Glutathione + NADP+ <=> Glutathione disulfide + NADPH + H+ (R00115, EC 1.8.1.7). Catalysed by glutathione reductase (NADPH): garB (SULPSESMR1_00828).
  Glutathione <=> 5-Oxoproline + Cys-Gly. Glutathione <=> Cys-Gly + 5-Oxoproline (R11861, EC 4.3.2.7). Catalysed by glutathione-specific gamma-glutamylcyclotransferase: SULPSESMR1_02428.
  Glutathione disulfide <=> Glutathione. Hydrogen peroxide + 2 Glutathione <=> Glutathione disulfide + 2 H2O (R00274, EC 1.11.1.9). Catalysed by glutathione peroxidase: gpx1 (SULPSESMR1_03062).
  Glutathione disulfide <=> Glutathione. 2 Glutathione + ROOH <=> Glutathione disulfide + H2O + ROH (R12578, EC 1.11.1.27). Catalysed by glutaredoxin/glutathione-dependent peroxiredoxin: SULPSESMR1_03445.
  L-Fuculose 1-phosphate <=> Glycerone phosphate. L-Fuculose 1-phosphate <=> Glycerone phosphate + (S)-Lactaldehyde (R02262, EC 4.1.2.17). Catalysed by L-fuculose-phosphate aldolase: fucA.
  (R)-2,3-Dihydroxypropane-1-sulfonate <=> (2R)-3-Sulfolactate. (R)-2,3-Dihydroxypropane-1-sulfonate + 2 NAD+ + H2O <=> (2R)-3-Sulfolactate + 2 NADH + 2 H+ (R09545, EC 1.1.1.308). Catalysed by sulfopropanediol 3-dehydrogenase: hpsN (SULPSESMR1_02367).
  Nitroalkane <=> Nitrite. Ethylnitronate + Oxygen + Reduced FMN <=> Acetaldehyde + Nitrite + FMN + H2O (R00025, EC 1.13.12.16). Catalysed by nitronate monooxygenase: SULPSESMR1_01250, SULPSESMR1_01513.
  Peptide <=> L-Proline. Peptide + H2O <=> L-Proline + Peptide (R00135, EC 3.4.11.5). Catalysed by proline iminopeptidase: pip (SULPSESMR1_03120).
